Inositol phosphate metabolism in Acinetobacter baumannii WC 692
Subsystem of AGORA2 Acinetobacter baumannii WC 692, a genome-scale metabolic model of Acinetobacter baumannii WC 692, version 2.01. It holds 3 reactions and 1 gene.

reaction | equation | compartment | EC | gene rule | PMID
Myo-Inositol 1-Phosphatase | H2O + 1D-myo-inositol 1-phosphate(2-) -> myo-inositol + phosphate | cytosol | 3.1.3.25 | ACINWC692_RS15120 | -
Myo-Inositol 3-Phosphatase | H2O + 1D-myo-inositol 3-phosphate(2-) -> myo-inositol + phosphate | cytosol | 3.1.3.25 | ACINWC692_RS15120 | -
Myo-Inositol 4-Phosphatase | H2O + 1D-myo-inositol 4-phosphate(2-) -> myo-inositol + phosphate | cytosol | 3.1.3.25 | ACINWC692_RS15120 | -